One subsystem of AGORA2 Staphylococcus aureus KT Y21, a genome-scale metabolic model of Staphylococcus aureus KT Y21, version 2.01: 24 reactions and 20 genes.

1. 4-amino-4-deoxychorismate synthase, EC 2.6.1.85
   chorismate + L-glutamine => 4-amino-4-deoxychorismate + L-glutamate  (cytosol)
   Genes: 1231382.3.766_21.peg or 1231382.3.767_22.peg
   MetaNetX MNXR30623

2. 4-aminobenzoate synthase, EC 4.1.3.38
   4-amino-4-deoxychorismate => 4-Aminobenzoate + proton + Pyruvate  (cytosol)
   Genes: 1231382.3.768.peg
   MetaNetX MNXR467

3. dihydropteroate synthase, EC 2.5.1.15
   2-Amino-4-hydroxy-6-hydroxymethyl-7,8-dihydropteridine + 4-Aminobenzoate => Dihydropteroate + Water  (cytosol)
   Genes: C428_RS16655
   MetaNetX MNXR1587

4. dihydrofolate synthase, EC 6.3.2.12
   ATP + Dihydropteroate + L-glutamate => ADP + 7,8-Dihydrofolate + proton + hydrogenphosphate  (cytosol)
   Genes: 1231382.3.498_11_19.peg
   MetaNetX MNXR32670

5. dihydrofolate reductase, EC 1.5.1.3
   7,8-Dihydrofolate + Nicotinamide adenine dinucleotide phosphate <=> Folate + Nicotinamide adenine dinucleotide phosphate - reduced  (cytosol)
   Genes: C428_RS11375 or C428_RS15600
   MetaNetX MNXR2269

6. Dihydrofolate Reductase, EC 1.5.1.3
   7,8-Dihydrofolate + proton + Nicotinamide adenine dinucleotide phosphate - reduced <=> Nicotinamide adenine dinucleotide phosphate + 5,6,7,8-Tetrahydrofolate  (cytosol)
   Genes: 1231382.3.1519_12.peg or 1231382.3.2359_12.peg
   Rhea 15012; KEGG R00939; MetaNetX MNXR97401

7. TetrahydrofolateL-glutamate gamma-ligase (ADP-forming), EC 6.3.2.17
   ATP + L-glutamate + 5,6,7,8-Tetrahydrofolate => ADP + proton + hydrogenphosphate + Tetrahydrofolyl-[Glu](2)  (cytosol)
   Genes: 1231382.3.498_11_19.peg
   MetaNetX MNXR82872

8. Formate-Tetrahydrofolate Ligase, EC 6.3.2.17
   ATP + Formate + 5,6,7,8-Tetrahydrofolate => 10-Formyltetrahydrofolate + ADP + hydrogenphosphate  (cytosol)
   Genes: C428_RS15445
   MetaNetX MNXR2319

9. Folylpolyglutamate Synthetase (10Fthf), EC 6.3.2.17
   10-Formyltetrahydrofolate + ATP + 4 L-glutamate => 10-formyltetrahydrofolate-[Glu](5) + ADP + 3 Water + proton + hydrogenphosphate  (cytosol)
   Genes: C428_RS06400 and C428_RS06400
   MetaNetX MNXR81305

10. Methenyltetrahydrofolate Cyclohydrolase, EC 3.5.4.9
   Water + 5,10-Methenyltetrahydrofolate <=> 10-Formyltetrahydrofolate + proton  (cytosol)
   Genes: C428_RS15445 or (C428_RS15475 and C428_RS15475)
   Rhea 23703; KEGG R01655; MetaNetX MNXR101748

11. dihydropteroate synthase, EC 2.5.1.15
   2-Amino-4-hydroxy-6-hydroxymethyl-7,8-dihydropteridine diphosphate + 4-Aminobenzoate => Dihydropteroate + Diphosphate  (cytosol)
   Genes: 1231382.3.2564.peg
   MetaNetX MNXR69004

12. alkaline phosphatase (Dihydroneopterin), EC 3.1.3.1
   7,8-dihydroneopterin 3-triphosphate(4-) + 3 Water => Dihydroneopterin + 2 proton + 3 hydrogenphosphate  (cytosol)
   Genes: C428_RS04115
   MetaNetX MNXR603

13. dihydroneopterin aldolase, EC 4.1.2.25
   Dihydroneopterin => 2-Amino-4-hydroxy-6-hydroxymethyl-7,8-dihydropteridine + glycolaldehyde  (cytosol)
   Genes: 1231382.3.2565_7.peg
   MetaNetX MNXR1567

14. 2-amino-4-hydroxy-6-hydroxymethyldihydropteridine diphosphokinase, EC 2.7.6.3
   2-Amino-4-hydroxy-6-hydroxymethyl-7,8-dihydropteridine + ATP => 2-Amino-4-hydroxy-6-hydroxymethyl-7,8-dihydropteridine diphosphate + AMP + proton  (cytosol)
   Genes: 1231382.3.2566.peg
   MetaNetX MNXR55638

15. Meso-diaminopimelate D-dehydrogenase, EC 1.4.1.16
   meso-2,6-Diaminoheptanedioate + Water + Nicotinamide adenine dinucleotide phosphate <=> proton + L-2-Amino-6-oxopimelate + Nicotinamide adenine dinucleotide phosphate - reduced + Ammonium  (cytosol)
   Genes: 1231382.3.1385.peg
   MetaNetX MNXR93769

16. Dihydroneopterin triphosphate pyrophosphatase, EC 3.6.1.-
   7,8-dihydroneopterin 3-triphosphate(4-) + Water => Dihydroneopterin monophosphate + proton + Diphosphate  (cytosol)
   MetaNetX MNXR1717

17. Dihydroneopterin monophosphate dephosphorylase, EC 3.6.1.-
   Dihydroneopterin monophosphate + Water => Dihydroneopterin + hydrogenphosphate  (cytosol)
   MetaNetX MNXR1716

18. 5-Formethyltetrahydrofolate Cyclo-Ligase, EC 6.3.3.2
   5-formyltetrahydrofolate(2-) + ATP => ADP + 5,10-Methenyltetrahydrofolate + hydrogenphosphate  (cytosol)
   Genes: C428_RS05435
   Rhea 10491; KEGG R02301; MetaNetX MNXR99668

19. Methylenetetrahydrofolate Dehydrogenase (NADP), EC 1.5.1.5
   5,10-Methylenetetrahydrofolate + Nicotinamide adenine dinucleotide phosphate <=> 5,10-Methenyltetrahydrofolate + Nicotinamide adenine dinucleotide phosphate - reduced  (cytosol)
   Genes: C428_RS15475 and C428_RS15475
   Rhea 22815; KEGG R01220; MetaNetX MNXR101749

20. methylenetetrahydrofolate reductase NADPH2, EC 1.5.1.20
   5-Methyltetrahydrofolate + Nicotinamide adenine dinucleotide phosphate <=> 2 proton + 5,10-Methylenetetrahydrofolate + Nicotinamide adenine dinucleotide phosphate - reduced  (cytosol)
   Genes: C428_RS08040
   MetaNetX MNXR3645

21. GTP 7, 8-8, 9-Dihydrolase, EC 3.5.4.16
   GTP + Water => Formamidopyrimidine nucleoside triphosphate  (cytosol)
   Genes: C428_RS09835
   MetaNetX MNXR2834

22. Formamidopyrimidine Nucleoside Triphosphate 7, 8-8, 9-Dihydrolase, EC 3.5.4.16
   Formamidopyrimidine nucleoside triphosphate + Water => 2,5-Diaminopyrimidine nucleoside triphosphate + Formate + proton  (cytosol)
   Genes: C428_RS09835
   MetaNetX MNXR85297

23. GTP 7, 8-8, 9-Dihydrolase, EC 3.5.4.16
   2,5-Diaminopyrimidine nucleoside triphosphate => 2,5-Diamino-6-(5-triphosphoryl-3,4-trihydroxy-2-oxopentyl)- amino-4-oxopyrimidine  (cytosol)
   Genes: C428_RS09835
   MetaNetX MNXR74388

24. 2-Amino-4-Hydroxy-6- (Erythro-1, 2, 3-Trihydroxypropyl) Dihydropteridine Triphosphate 7, 8-8, 9-Dihydrolase, EC 3.5.4.16
   7,8-dihydroneopterin 3-triphosphate(4-) + Water => 2,5-Diamino-6-(5-triphosphoryl-3,4-trihydroxy-2-oxopentyl)- amino-4-oxopyrimidine  (cytosol)
   Genes: C428_RS09835
   MetaNetX MNXR74304

Subsystem: Folate metabolism